One subsystem of SRR9220227.asm1 (Gibbons-Lab/2021_microbiome_course_data), a genome-scale metabolic model of an organism or community that the file does not name: 5 reactions and 4 genes.
The model file names no subsystems; reactions are grouped by the subsystem or pathway that their identifiers have in BiGG, VMH, KEGG or MetaCyc, so a group may be only a fragment of its pathway.

- D-Galactose 6-phosphate <-> D-Tagatose 6-phosphate in the cytosol. Galactose-6-phosphate isomerase, encoded by k141_498_11.
- CTP + D-Tagatose 6-phosphate -> CDP + H+ + D-Tagatose 1,6-biphosphate in the cytosol. CT6PT, encoded by k141_400_27.
- ITP + D-Tagatose 6-phosphate -> H+ + IDP + D-Tagatose 1,6-biphosphate in the cytosol. IT6PT, encoded by k141_42_149.
- D-Tagatose 6-phosphate + UTP -> H+ + D-Tagatose 1,6-biphosphate + UDP in the cytosol. UT6PT, encoded by k141_400_27.
- Alpha-D-Galactose 1-phosphate + H+ + UTP <-> Diphosphate + UDPgalactose in the cytosol. Galactose 1 phosphate uridylyltransferase (EC 2.7.7.10, 2.7.7.64), encoded by k141_53_80.

Genes: k141_400_27, k141_498_11, k141_53_80, k141_42_149

Subsystem: Galactose metabolism